filtered-Reactions.tbl (DriesClose/Validation-PaRMMoSaHN): androstenedione degradation
Organism: an organism or community that the file does not name
19 reactions and 2 genes.

reaction | equation | compartment | EC | gene rule | PMID
Succinyl-CoA:acetyl-CoA C-acyltransferase | CoA + 3-Oxoadipyl-CoA → Acetyl-CoA + Succinyl-CoA | cytosol | 2.3.1.9, 2.3.1.16 | HFBJIN_02335 or HFBJIN_18645 | -
acetyl-CoA:propanoyl-CoA 2-C-acetyltransferase | Acetyl-CoA + Propionyl-CoA ⇌ CoA + 2-Methylacetoacetyl-CoA | cytosol | 2.3.1.9, 2.3.1.16 | HFBJIN_02335 or HFBJIN_18645 | -
butanoyl-CoA:acetyl-CoA C-butanoyltransferase | Acetyl-CoA + Butyryl-CoA ⇌ CoA + 3-Oxohexanoyl-CoA | cytosol | 2.3.1.9, 2.3.1.16 | HFBJIN_02335 or HFBJIN_18645 | -
Octanoyl-CoA:acetyl-CoA C-acyltransferase | Acetyl-CoA + Octanoyl-CoA ⇌ CoA + 3-Oxodecanoyl-CoA | cytosol | 2.3.1.9, 2.3.1.16 | HFBJIN_02335 or HFBJIN_18645 | -
myristoyl-CoA:acetylCoA C-myristoyltransferase | Acetyl-CoA + Myristoyl-CoA ⇌ CoA + 3-Oxopalmitoyl-CoA | cytosol | 2.3.1.9, 2.3.1.16 | HFBJIN_02335 or HFBJIN_18645 | -
Decanoyl-CoA:acetyl-CoA C-acyltransferase | Acetyl-CoA + Decanoyl-CoA ⇌ CoA + 3-Oxododecanoyl-CoA | cytosol | 2.3.1.9, 2.3.1.16 | HFBJIN_02335 or HFBJIN_18645 | -
Hexanoyl-CoA:acetyl-CoA C-acyltransferase | Acetyl-CoA + Hexanoyl-CoA ⇌ CoA + 3-Oxooctanoyl-CoA | cytosol | 2.3.1.9, 2.3.1.16 | HFBJIN_02335 or HFBJIN_18645 | -
rxn03796 | CoA + Benzoyl acetyl-CoA ⇌ H+ + Acetyl-CoA + Benzoyl-CoA | cytosol | 2.3.1.9, 2.3.1.16 | HFBJIN_02335 or HFBJIN_18645 | -
Acyl-CoA:acetyl-CoA C-acyltransferase | Acetyl-CoA + Acyl-CoA ⇌ CoA + 3-Oxoacyl-CoA | cytosol | 2.3.1.9, 2.3.1.16 | HFBJIN_02335 or HFBJIN_18645 | -
Lauroyl-CoA:acetyl-CoA C-acyltransferase | Acetyl-CoA + Lauroyl-CoA ⇌ CoA + 3-Oxotetradecanoyl-CoA | cytosol | 2.3.1.9, 2.3.1.16 | HFBJIN_02335 or HFBJIN_18645 | -
rxn07681 | Acetyl-CoA + OPC6-CoA ⇌ CoA + 3-Oxo-OPC8-CoA | cytosol | 2.3.1.9, 2.3.1.16 | HFBJIN_02335 or HFBJIN_18645 | -
rxn07685 | Acetyl-CoA + OPC4-CoA ⇌ CoA + 3-Oxo-OPC6-CoA | cytosol | 2.3.1.9, 2.3.1.16 | HFBJIN_02335 or HFBJIN_18645 | -
rxn07689 | Acetyl-CoA + (+)-7-Isojasmonic acid CoA ⇌ CoA + 3-Oxo-OPC4-CoA | cytosol | 2.3.1.9, 2.3.1.16 | HFBJIN_02335 or HFBJIN_18645 | -
rxn07727 | Acetyl-CoA + (4Z,7Z,10Z,13Z,16Z,19Z)-Docosahexaenoyl-CoA ⇌ CoA + (6Z,9Z,12Z,15Z,18Z,21Z)-3-Oxotetracosahexa-6,9,12,15,18,21-enoyl-CoA | cytosol | 2.3.1.9, 2.3.1.16 | HFBJIN_02335 or HFBJIN_18645 | -
rxn07743 | Acetyl-CoA + (4Z,7Z,10Z,13Z,16Z)-Docosapentaenoyl-CoA ⇌ CoA + (6Z,9Z,12Z,15Z,18Z)-3-Oxotetracosapenta-6,9,12,15,18-enoyl-CoA | cytosol | 2.3.1.9, 2.3.1.16 | HFBJIN_02335 or HFBJIN_18645 | -
7-methyl-3-oxo-6-octenoyl-CoA:acetyl-CoA C-acyltransferase | CoA + 7-Methyl-3-oxo-6-octenoyl-CoA ⇌ Acetyl-CoA + 5-Methylhex-4-enoyl-CoA | cytosol | 2.3.1.9, 2.3.1.16 | HFBJIN_02335 or HFBJIN_18645 | -
3-methylcrotonyl-CoA:acetyl-CoA C-acyltransferase | CoA + 5-Methyl-3-oxo-4-hexenoyl-CoA ⇌ H+ + Acetyl-CoA + Dimethylacryloyl-CoA | cytosol | 2.3.1.9, 2.3.1.16 | HFBJIN_02335 or HFBJIN_18645 | -
acetyl-CoA C-acyltransferase, putative / 3-ketoacyl-CoA thiolase, putative | CoA + 3alpha,7alpha-Dihydroxy-5beta-24-oxocholestanoyl-CoA → Propionyl-CoA + Chenodeoxyglycocholoyl-CoA | cytosol | 2.3.1.9, 2.3.1.16 | HFBJIN_02335 or HFBJIN_18645 | -
3-ketoacyl-CoA thiolase | CoA + 3-Oxostearoyl-CoA → H+ + Acetyl-CoA + Palmitoyl-CoA | cytosol | 2.3.1.9, 2.3.1.16 | HFBJIN_02335 or HFBJIN_18645 | -